AGORA2 Pseudomonas stutzeri SDM LAC: Unassigned
Organism: Pseudomonas stutzeri SDM LAC
6 reactions and 6 genes.
Reactions are grouped by the subsystem they have in other AGORA2 strains.

- H+ + Oxaloacetate => CO2 + Pyruvate in the cytoplasm. Oxaloacetate Decarboxylase (EC 1.1.1.38, 1.1.1.40, 4.1.1.-, 4.1.1.3), encoded by PSTU_RS0120210 or PSTU_RS0120205. KEGG R00219; MetaNetX MNXR102097.
- ATP + H+ + Propionate => Propinol adenylate + Diphosphate in the cytoplasm. Propanoate:CoA ligase (AMP-forming) irreversible, encoded by PSTU_RS0108625.
- Propinol adenylate + CoA <=> AMP + H+ + Propanoyl-CoA in the cytoplasm. Propinol Adenylate:Coa Ligase (AMP-Forming) Ec:6.2.1.17 Ec:6.2.1.1, encoded by PSTU_RS0108625. MetaNetX MNXR5630.
- ATP + D-glycerate => 3-Phospho-D-glycerate + ADP + H+ in the cytoplasm. ATP:(R)-Glycerate 3-Phosphotransferase Ec:2.7.1.31, encoded by PSTU_RS0117345. MetaNetX MNXR2756.
- Isocitrate + NADP+ <=> oxalatosuccinate(3-) + H+ + NADPH in the cytoplasm. Isocitrate:NADP+ Oxidoreductase (Decarboxylating) Ec:1.1.1.42, encoded by PSTU_RS0102625 or PSTU_RS0102630. KEGG R01899; MetaNetX MNXR105340.
- oxalatosuccinate(3-) + H+ => 2-Oxoglutarate + CO2 in the cytoplasm. Oxalosuccinate:NADP+ Oxidoreductase (Decarboxylating) Ec:1.1.1.42, encoded by PSTU_RS0102630 or PSTU_RS0102625. KEGG R00268; MetaNetX MNXR105305.